Oxidative Phosphorylation in an organism or community that the file does not name
Subsystem of P1_G5 (Mvgnu/glyclact), a genome-scale metabolic model of an organism or community that the file does not name. It holds 33 reactions and 53 genes.
The model file names no subsystems; reactions are grouped by the subsystem or pathway that their identifiers have in BiGG, VMH, KEGG or MetaCyc, so a group may be only a fragment of its pathway.

1. ATP synthase (four protons for one ATP) (periplasm), EC 3.6.3.14
   ADP [cytosol] + 4 H+ [periplasm] + Phosphate [cytosol] <=> ATP [cytosol] + H2O [cytosol] + 3 H+ [cytosol]
   Genes: IMGEGHBA_01331 and IMGEGHBA_04017

2. Cytochrome oxidase bd (ubiquinol-8: 2 protons)
   2 H+ [cytosol] + 0.5 O2 [cytosol] + Ubiquinol-8 [cytosol] => H2O [cytosol] + 2 H+ [extracellular space] + Ubiquinone-8 [cytosol]
   Genes: (IMGEGHBA_02245 and IMGEGHBA_03698) or (IMGEGHBA_02245 and IMGEGHBA_02833 and IMGEGHBA_02834 and IMGEGHBA_03698)

3. Cytochrome oxidase bd (ubiquinol-8: 2 protons) (periplasm)
   2 H+ [cytosol] + 0.5 O2 [cytosol] + Ubiquinol-8 [cytosol] => H2O [cytosol] + 2 H+ [periplasm] + Ubiquinone-8 [cytosol]
   Genes: IMGEGHBA_02833 or (IMGEGHBA_02833 and IMGEGHBA_02834)

4. Cytochrome oxidase bo3 (ubiquinol-8: 4 protons) (periplasm)
   4 H+ [cytosol] + 0.5 O2 [cytosol] + Ubiquinol-8 [cytosol] => H2O [cytosol] + 4 H+ [periplasm] + Ubiquinone-8 [cytosol]
   Genes: (IMGEGHBA_01526 and IMGEGHBA_01527 and IMGEGHBA_01528) or (IMGEGHBA_01527 and IMGEGHBA_01528 and IMGEGHBA_02243) or (IMGEGHBA_01526 and IMGEGHBA_01527 and IMGEGHBA_01528 and IMGEGHBA_01529) or (IMGEGHBA_01527 and IMGEGHBA_01528 and IMGEGHBA_01529 and IMGEGHBA_02246) or (IMGEGHBA_01527 and IMGEGHBA_01528 and IMGEGHBA_02243 and IMGEGHBA_02246)

5. Cytochrome c oxidase aa3  2 protons1 electron    periplasm
   2 Ferrocytochrome c C42H53FeN8O6S2 [cytosol] + 2 H+ [cytosol] + 0.5 O2 [cytosol] => 2 Ferricytochrome c C42H52FeN8O6S2 [cytosol] + H2O [cytosol] + 2 H+ [periplasm]
   Genes: IMGEGHBA_01075 and IMGEGHBA_01076

6. Cytochrome c oxidase bb3  05 protons1 electron    periplasm
   2 Ferrocytochrome c C42H53FeN8O6S2 [cytosol] + H+ [cytosol] + 0.5 O2 [cytosol] => 2 Ferricytochrome c C42H52FeN8O6S2 [cytosol] + H2O [cytosol] + H+ [periplasm]
   Genes: IMGEGHBA_01844 and IMGEGHBA_01846 and IMGEGHBA_01847

7. Glycerol-3-phosphate dehydrogenase (ubiquinone-8)
   Glycerol 3-phosphate + Ubiquinone-8 => Dihydroxyacetone phosphate + Ubiquinol-8  (cytosol)
   Genes: IMGEGHBA_02227 or IMGEGHBA_02401

8. Glucose dehydrogenase (ubiquinone-8 as acceptor) (periplasm)
   D-Glucose [periplasm] + H2O [periplasm] + Ubiquinone-8 [cytosol] => D-Gluconate [periplasm] + H+ [periplasm] + Ubiquinol-8 [cytosol]
   Genes: IMGEGHBA_01697 or IMGEGHBA_04081

9. D-lactate dehydrogenase
   D-Lactate + Ubiquinone-8 => Pyruvate + Ubiquinol-8  (cytosol)
   Genes: IMGEGHBA_03871 and IMGEGHBA_03872 and IMGEGHBA_03873

10. Pyruvate oxidase
   H2O + Pyruvate + Ubiquinone-8 => Acetate + CO2 + Ubiquinol-8  (cytosol)
   Genes: IMGEGHBA_01359

11. L-Lactate dehydrogenase (ubiquinone), EC 1.1.2.3
   L-Lactate + Ubiquinone-8 => Pyruvate + Ubiquinol-8  (cytosol)
   Genes: IMGEGHBA_02096 or IMGEGHBA_04309

12. NADH dehydrogenase (ubiquinone-8 & 3 protons) (periplasm), EC 1.6.5.3
   4 H+ [cytosol] + NADH [cytosol] + Ubiquinone-8 [cytosol] => 3 H+ [periplasm] + NAD+ [cytosol] + Ubiquinol-8 [cytosol]
   Genes: IMGEGHBA_00776

13. NADH dehydrogenase (demethylmenaquinone-8 & 3 protons) (periplasm), EC 1.6.5.3
   2-Demethylmenaquinone 8 [cytosol] + 4 H+ [cytosol] + NADH [cytosol] => 2-Demethylmenaquinol 8 [cytosol] + 3 H+ [periplasm] + NAD+ [cytosol]
   Genes: IMGEGHBA_00776

14. NADH dehydrogenase (ubiquinone-8 )
   H+ + NADH + Ubiquinone-8 => NAD+ + Ubiquinol-8  (cytosol)
   Genes: IMGEGHBA_00770 or IMGEGHBA_01424 or IMGEGHBA_02859

15. NADH dehydrogenase (demethylmenaquinone-8 & 0 protons)
   2-Demethylmenaquinone 8 + H+ + NADH => 2-Demethylmenaquinol 8 + NAD+  (cytosol)
   Genes: IMGEGHBA_00776 or IMGEGHBA_01424

16. NADPH Quinone Reductase (Ubiquinone-8)
   H+ + NADPH + Ubiquinone-8 => NADP+ + Ubiquinol-8  (cytosol)
   Genes: IMGEGHBA_02690

17. NAD transhydrogenase, EC 1.6.1.1, 1.6.1.2, 1.6.1.3
   NAD+ + NADPH => NADH + NADP+  (cytosol)
   Genes: IMGEGHBA_04250 or (IMGEGHBA_04249 and IMGEGHBA_04251)

18. Nitrate reductase (Ubiquinol-8) (periplasm)
   2 H+ [cytosol] + Nitrate [cytosol] + Ubiquinol-8 [cytosol] => H2O [cytosol] + 2 H+ [periplasm] + Nitrite [cytosol] + Ubiquinone-8 [cytosol]
   Genes: (IMGEGHBA_03706 and IMGEGHBA_03707) or (IMGEGHBA_03706 and IMGEGHBA_03707 and IMGEGHBA_03708 and IMGEGHBA_03709)

19. Polyphosphate kinase
   ATP + Phosphate => ADP + Diphosphate  (cytosol)
   Genes: IMGEGHBA_00850 or IMGEGHBA_01775

20. Polyphosphate kinase
   ATP + Diphosphate => ADP + Inorganic triphosphate  (cytosol)
   Genes: IMGEGHBA_00850 or IMGEGHBA_01775

21. Quinol monooxygenase (Ubiquinol-8)
   2 O2 + Ubiquinol-8 => 2 H+ + 2 Superoxide anion + Ubiquinone-8  (cytosol)

22. Succinate dehyrdogenase
   FADH2 + Ubiquinone-8 => FAD + Ubiquinol-8  (cytosol)
   Genes: IMGEGHBA_00958 and IMGEGHBA_01187 and IMGEGHBA_01188

23. Succinate dehydrogenase (irreversible)
   Ubiquinone-8 + Succinate => Fumarate + Ubiquinol-8  (cytosol)
   Genes: IMGEGHBA_01251

24. NAD(P) transhydrogenase (periplasm), EC 1.6.1.1
   2 H+ [periplasm] + NADH [cytosol] + NADP+ [cytosol] => 2 H+ [cytosol] + NAD+ [cytosol] + NADPH [cytosol]
   Genes: IMGEGHBA_04250 or (IMGEGHBA_04249 and IMGEGHBA_04251)

25. Thioredoxin reductase (NADPH), EC 1.6.4.5, 1.8.1.9
   H+ + NADPH + Oxidized thioredoxin => NADP+ + Reduced thioredoxin  (cytosol)
   Genes: IMGEGHBA_00109 or IMGEGHBA_00579 or IMGEGHBA_02812 or IMGEGHBA_03783 or (IMGEGHBA_00109 and IMGEGHBA_01374)

26. Cytochrome oxidase bd (menaquinol-8: 2 protons) (periplasm)
   2 H+ [cytosol] + Menaquinol 8 [cytosol] + 0.5 O2 [cytosol] => H2O [cytosol] + 2 H+ [periplasm] + Menaquinone 8 [cytosol]
   Genes: IMGEGHBA_02833 or (IMGEGHBA_02833 and IMGEGHBA_02834) or (IMGEGHBA_02835 and IMGEGHBA_02836)

27. Glycerol-3-phosphate dehydrogenase (menaquinone-8)
   Glycerol 3-phosphate + Menaquinone 8 => Dihydroxyacetone phosphate + Menaquinol 8  (cytosol)
   Genes: IMGEGHBA_02401

28. Nitrate reductase (Menaquinol-8) (periplasm)
   2 H+ [cytosol] + Menaquinol 8 [cytosol] + Nitrate [cytosol] => H2O [cytosol] + 2 H+ [periplasm] + Menaquinone 8 [cytosol] + Nitrite [cytosol]
   Genes: (IMGEGHBA_03706 and IMGEGHBA_03707) or (IMGEGHBA_03706 and IMGEGHBA_03707 and IMGEGHBA_03708 and IMGEGHBA_03709)

29. L-Lactate dehydrogenase (menaquinone), EC 1.1.2.3
   L-Lactate + Menaquinone 8 => Menaquinol 8 + Pyruvate  (cytosol)
   Genes: IMGEGHBA_02096 or IMGEGHBA_04309

30. Trithionate Reductase
   Menaquinol 8 [cytosol] + Trithionate [periplasm] => 4 H+ [cytosol] + Menaquinone 8 [cytosol] + Sulfite [periplasm] + Thiosulfate [periplasm]

31. NADH dehydrogenase (menaquinone-8 & 0 protons)
   H+ + Menaquinone 8 + NADH => Menaquinol 8 + NAD+  (cytosol)
   Genes: IMGEGHBA_00776 or IMGEGHBA_01424 or IMGEGHBA_03395

32. NADH dehydrogenase (menaquinone-8 & 3 protons) (periplasm), EC 1.6.5.3
   4 H+ [cytosol] + Menaquinone 8 [cytosol] + NADH [cytosol] => 3 H+ [periplasm] + Menaquinol 8 [cytosol] + NAD+ [cytosol]
   Genes: IMGEGHBA_00776

33. NADPH Quinone Reductase (Menaquinone-8)
   H+ + Menaquinone 8 + NADPH => Menaquinol 8 + NADP+  (cytosol)
   Genes: IMGEGHBA_03395

Genes: IMGEGHBA_01331, IMGEGHBA_04017, IMGEGHBA_02245, IMGEGHBA_03698, IMGEGHBA_02833, IMGEGHBA_02834, IMGEGHBA_02835, IMGEGHBA_02836, IMGEGHBA_01526, IMGEGHBA_01527, IMGEGHBA_01528, IMGEGHBA_02243, IMGEGHBA_01529, IMGEGHBA_02246, IMGEGHBA_01075, IMGEGHBA_01076, IMGEGHBA_01844, IMGEGHBA_01846, IMGEGHBA_01847, IMGEGHBA_02227, IMGEGHBA_02401, IMGEGHBA_01697, IMGEGHBA_04081, IMGEGHBA_03871, IMGEGHBA_03872, IMGEGHBA_03873, IMGEGHBA_02096, IMGEGHBA_04309, IMGEGHBA_00776, IMGEGHBA_01424, IMGEGHBA_03395, IMGEGHBA_00770, IMGEGHBA_02859, IMGEGHBA_02690, IMGEGHBA_04250, IMGEGHBA_04249, IMGEGHBA_04251, IMGEGHBA_03706, IMGEGHBA_03707, IMGEGHBA_03708, IMGEGHBA_03709, IMGEGHBA_01359, IMGEGHBA_00850, IMGEGHBA_01775, IMGEGHBA_00958, IMGEGHBA_01187, IMGEGHBA_01188, IMGEGHBA_01251, IMGEGHBA_00109, IMGEGHBA_00579, IMGEGHBA_02812, IMGEGHBA_03783, IMGEGHBA_01374